AGORA 1.03 Lactobacillus plantarum JDM1: Glutamate metabolism
Organism: Lactobacillus plantarum JDM1
5 reactions and 4 genes.

1. glutamate racemase (GLUR), EC 5.1.1.3
   D-Glutamate <-> L-glutamate(1-)  (cytosol)
   Genes: 644042.15.peg.1950

2. L-Alanine Transaminase (ALATA_L), EC 2.6.1.2
   2-Oxoglutarate + L-alanine <-> L-glutamate(1-) + pyruvate  (cytosol)

3. Glutamine Synthetase (GLNS), EC 6.3.1.2
   ATP + L-glutamate(1-) + Ammonium -> ADP + L-glutamine + H+ + phosphate  (cytosol)
   Genes: 644042.15.peg.1358

4. Glutamate Decarboxylase (GLUDC), EC 4.1.1.15
   L-glutamate(1-) + H+ -> 4-Aminobutanoate + CO2  (cytosol)
   Genes: 644042.15.peg.2820

5. glutamate dehydrogenase (NADP) (GLUDy), EC 1.4.1.13, 1.4.1.3, 1.4.1.4
   L-glutamate(1-) + H2O + NADP+ <-> 2-Oxoglutarate + H+ + NADPH + Ammonium  (cytosol)
   Genes: 644042.15.peg.1034

Genes: 644042.15.peg.1358, 644042.15.peg.2820, 644042.15.peg.1034, 644042.15.peg.1950